L-threonine degradation IV in an organism or community that the file does not name
Subsystem of GCA_000024265.1 (dienerlab/2026_strain_course), a genome-scale metabolic model of an organism or community that the file does not name. It holds 4 reactions.

reaction | equation | compartment | EC | gene rule | PMID
rxn00541_c0: L-threonine acetaldehyde-lyase (glycine-forming) | L-Threonine -> Acetaldehyde + Glycine | cytosol | 4.1.2.48, 4.1.2.5 | - | -
rxn04142_c0: L-Allothreonine acetaldehyde-lyase | L-Allothreonine <-> Acetaldehyde + Glycine | cytosol | 4.1.2.48, 4.1.2.5 | - | -
rxn00171_c0: acetaldehyde:NAD+ oxidoreductase (CoA-acetylating) | NAD + CoA + Acetaldehyde <-> H+ + NADH + Acetyl-CoA | cytosol | 1.2.1.10 | - | -
rxn00869_c0: butanal:NAD+ oxidoreductase (CoA-acylating) | NAD + CoA + Butanal <-> H+ + NADH + Butyryl-CoA | cytosol | 1.2.1.10 | - | -